Biosynthesis of secondary metabolites - Sinorhizobium medicae (part 1 of 3)
KEGG pathway smd01110
Organism: Sinorhizobium medicae (Prokaryotes > Bacteria > Alphaproteobacteria > Sinorhizobium)
Derived from the reference map by orthology, which does not show that the pathway is active here.
Class: Pathway map

Valine/isoleucine biosynthesis, pyruvate => valine / 2-oxobutanoate => isoleucine (module M00019, complete in this genome)
1. Pyruvate <=> (S)-2-Acetolactate. (S)-2-Acetolactate + CO2 <=> 2 Pyruvate (R00226, EC 2.2.1.6). Catalysed by acetolactate synthase I/II/III large subunit: Smed_0179, Smed_0749, Smed_2008, Smed_2121; acetolactate synthase I/III small subunit: Smed_2007.
2. (S)-2-Acetolactate <=> 3-Hydroxy-3-methyl-2-oxobutanoic acid (R05071, EC 1.1.1.86). Catalysed by ketol-acid reductoisomerase: Smed_1962.
3. 3-Hydroxy-3-methyl-2-oxobutanoic acid <=> (R)-2,3-Dihydroxy-3-methylbutanoate. (R)-2,3-Dihydroxy-3-methylbutanoate + NADP+ <=> 3-Hydroxy-3-methyl-2-oxobutanoic acid + NADPH + H+ (R04440, EC 1.1.1.86). Catalysed by ketol-acid reductoisomerase: Smed_1962.
* Alternative to steps 2-3: (S)-2-Acetolactate => (R)-2,3-Dihydroxy-3-methylbutanoate. (R)-2,3-Dihydroxy-3-methylbutanoate + NADP+ <=> (S)-2-Acetolactate + NADPH + H+ (R04439, EC 1.1.1.86). Catalysed by ketol-acid reductoisomerase: Smed_1962.
4. (R)-2,3-Dihydroxy-3-methylbutanoate <=> 3-Methyl-2-oxobutanoic acid. (R)-2,3-Dihydroxy-3-methylbutanoate <=> 3-Methyl-2-oxobutanoic acid + H2O (R04441, EC 4.2.1.9). Catalysed by dihydroxy-acid dehydratase: Smed_2723.
5. 3-Methyl-2-oxobutanoic acid <=> L-Valine. L-Valine + 2-Oxoglutarate <=> 3-Methyl-2-oxobutanoic acid + L-Glutamate (R01214, EC 2.6.1.42). Catalysed by branched-chain amino acid aminotransferase: Smed_0585, Smed_3425.
6. New starting compound: 2-Oxobutanoate <=> (S)-2-Aceto-2-hydroxybutanoate. Pyruvate + 2-Oxobutanoate <=> (S)-2-Aceto-2-hydroxybutanoate + CO2 (R08648, EC 2.2.1.6). Catalysed by acetolactate synthase I/II/III large subunit: Smed_0179, Smed_0749, Smed_2008, Smed_2121; acetolactate synthase I/III small subunit: Smed_2007.
7. (S)-2-Aceto-2-hydroxybutanoate <=> (R)-3-Hydroxy-3-methyl-2-oxopentanoate (R05069, EC 1.1.1.86). Catalysed by ketol-acid reductoisomerase: Smed_1962.
8. (R)-3-Hydroxy-3-methyl-2-oxopentanoate <=> (R)-2,3-Dihydroxy-3-methylpentanoate. (R)-2,3-Dihydroxy-3-methylpentanoate + NADP+ <=> (R)-3-Hydroxy-3-methyl-2-oxopentanoate + NADPH + H+ (R05068, EC 1.1.1.86). Catalysed by ketol-acid reductoisomerase: Smed_1962.
9. (R)-2,3-Dihydroxy-3-methylpentanoate <=> (S)-3-Methyl-2-oxopentanoic acid. (R)-2,3-Dihydroxy-3-methylpentanoate <=> (S)-3-Methyl-2-oxopentanoic acid + H2O (R05070, EC 4.2.1.9). Catalysed by dihydroxy-acid dehydratase: Smed_2723.
10. (S)-3-Methyl-2-oxopentanoic acid <=> L-Isoleucine. L-Isoleucine + 2-Oxoglutarate <=> (S)-3-Methyl-2-oxopentanoic acid + L-Glutamate (R02199, EC 2.6.1.42). Catalysed by branched-chain amino acid aminotransferase: Smed_0585, Smed_3425.

Histidine biosynthesis, PRPP => histidine (module M00026, complete in this genome)
1. 5-Phospho-alpha-D-ribose 1-diphosphate <=> 1-(5-Phospho-D-ribosyl)-ATP. 1-(5-Phospho-D-ribosyl)-ATP + Diphosphate <=> ATP + 5-Phospho-alpha-D-ribose 1-diphosphate (R01071, EC 2.4.2.17). Catalysed by ATP phosphoribosyltransferase: Smed_0405; ATP phosphoribosyltransferase regulatory subunit: Smed_0404.
2. 1-(5-Phospho-D-ribosyl)-ATP <=> Phosphoribosyl-AMP. 1-(5-Phospho-D-ribosyl)-ATP + H2O <=> Phosphoribosyl-AMP + Diphosphate (R04035, EC 3.6.1.31). Catalysed by phosphoribosyl-ATP pyrophosphohydrolase: Smed_3258.
3. Phosphoribosyl-AMP <=> 5-(5-Phospho-D-ribosylaminoformimino)-1-(5-phosphoribosyl)-imidazole-4-carboxamide. Phosphoribosyl-AMP + H2O <=> 5-(5-Phospho-D-ribosylaminoformimino)-1-(5-phosphoribosyl)-imidazole-4-carboxamide (R04037, EC 3.5.4.19). Catalysed by phosphoribosyl-AMP cyclohydrolase: Smed_1048.
4. 5-(5-Phospho-D-ribosylaminoformimino)-1-(5-phosphoribosyl)-imidazole-4-carboxamide <=> N-(5'-Phospho-D-1'-ribulosylformimino)-5-amino-1-(5''-phospho-D-ribosyl)-4-imidazolecarboxamide (R04640, EC 5.3.1.16). Catalysed by phosphoribosylformimino-5-aminoimidazole carboxamide ribotide isomerase: Smed_3260.
5. N-(5'-Phospho-D-1'-ribulosylformimino)-5-amino-1-(5''-phospho-D-ribosyl)-4-imidazolecarboxamide <=> D-erythro-1-(Imidazol-4-yl)glycerol 3-phosphate. N-(5'-Phospho-D-1'-ribulosylformimino)-5-amino-1-(5''-phospho-D-ribosyl)-4-imidazolecarboxamide + L-Glutamine <=> D-erythro-1-(Imidazol-4-yl)glycerol 3-phosphate + 1-(5'-Phosphoribosyl)-5-amino-4-imidazolecarboxamide + L-Glutamate (R04558, EC 4.3.2.10). Catalysed by imidazole glycerol-phosphate synthase subunit HisF: Smed_3259; imidazole glycerol-phosphate synthase subunit HisH: Smed_3261.
6. D-erythro-1-(Imidazol-4-yl)glycerol 3-phosphate <=> 3-(Imidazol-4-yl)-2-oxopropyl phosphate. D-erythro-1-(Imidazol-4-yl)glycerol 3-phosphate <=> 3-(Imidazol-4-yl)-2-oxopropyl phosphate + H2O (R03457, EC 4.2.1.19). Catalysed by imidazoleglycerol-phosphate dehydratase: Smed_3263.
7. 3-(Imidazol-4-yl)-2-oxopropyl phosphate <=> L-Histidinol phosphate. L-Histidinol phosphate + 2-Oxoglutarate <=> 3-(Imidazol-4-yl)-2-oxopropyl phosphate + L-Glutamate (R03243, EC 2.6.1.9). Catalysed by histidinol-phosphate aminotransferase: Smed_0665, Smed_2550, Smed_3123, Smed_6316.
8. L-Histidinol phosphate <=> L-Histidinol. L-Histidinol phosphate + H2O <=> L-Histidinol + Orthophosphate (R03013, EC 3.1.3.15). Catalysed by histidinol-phosphatase: Smed_2717, Smed_5476.
9. L-Histidinol <=> L-Histidinal. L-Histidinol + NAD+ <=> L-Histidinal + NADH + H+ (R03012, EC 1.1.1.23). Catalysed by histidinol dehydrogenase: Smed_0208, Smed_6310.
10. L-Histidinal <=> L-Histidine. L-Histidinal + H2O + NAD+ <=> L-Histidine + NADH + H+ (R01163, EC 1.1.1.23). Catalysed by histidinol dehydrogenase: Smed_0208, Smed_6310.

Shikimate pathway, phosphoenolpyruvate + erythrose-4P => chorismate (module M00022, complete in this genome)
1. Phosphoenolpyruvate + D-Erythrose 4-phosphate <=> 2-Dehydro-3-deoxy-D-arabino-heptonate 7-phosphate. Phosphoenolpyruvate + D-Erythrose 4-phosphate + H2O <=> 2-Dehydro-3-deoxy-D-arabino-heptonate 7-phosphate + Orthophosphate (R01826, EC 2.5.1.54). Catalysed by 3-deoxy-7-phosphoheptulonate synthase: Smed_1570.
2. 2-Dehydro-3-deoxy-D-arabino-heptonate 7-phosphate <=> 3-Dehydroquinate. 2-Dehydro-3-deoxy-D-arabino-heptonate 7-phosphate <=> 3-Dehydroquinate + Orthophosphate (R03083, EC 4.2.3.4). Catalysed by 3-dehydroquinate synthase: Smed_2564.
3. 3-Dehydroquinate <=> 3-Dehydroshikimate. 3-Dehydroquinate <=> 3-Dehydroshikimate + H2O (R03084, EC 4.2.1.10). Catalysed by 3-dehydroquinate dehydratase II: Smed_0954, Smed_5704.
4. 3-Dehydroshikimate <=> Shikimate. Shikimate + NADP+ <=> 3-Dehydroshikimate + NADPH + H+ (R02413, EC 1.1.1.25). Catalysed by shikimate dehydrogenase: Smed_3211.
5. Shikimate <=> Shikimate 3-phosphate. ATP + Shikimate <=> ADP + Shikimate 3-phosphate (R02412, EC 2.7.1.71). Catalysed by shikimate kinase: Smed_2565.
6. Shikimate 3-phosphate <=> 5-O-(1-Carboxyvinyl)-3-phosphoshikimate. Phosphoenolpyruvate + Shikimate 3-phosphate <=> Orthophosphate + 5-O-(1-Carboxyvinyl)-3-phosphoshikimate (R03460, EC 2.5.1.19). Catalysed by 3-phosphoshikimate 1-carboxyvinyltransferase: Smed_3456.
7. 5-O-(1-Carboxyvinyl)-3-phosphoshikimate <=> Chorismate. 5-O-(1-Carboxyvinyl)-3-phosphoshikimate <=> Chorismate + Orthophosphate (R01714, EC 4.2.3.5). Catalysed by chorismate synthase: Smed_0515.

Tryptophan biosynthesis, chorismate => tryptophan (module M00023, complete in this genome)
1. Chorismate <=> Anthranilate. Chorismate + Ammonia <=> Anthranilate + Pyruvate + H2O (R00985, EC 4.1.3.27). Catalysed by anthranilate synthase: Smed_2295. Alternatively: Chorismate + L-Glutamine <=> Anthranilate + Pyruvate + L-Glutamate (R00986, EC 4.1.3.27). Catalysed by anthranilate synthase: Smed_2295.
2. Anthranilate <=> N-(5-Phospho-D-ribosyl)anthranilate. N-(5-Phospho-D-ribosyl)anthranilate + Diphosphate <=> Anthranilate + 5-Phospho-alpha-D-ribose 1-diphosphate (R01073, EC 2.4.2.18). Catalysed by anthranilate phosphoribosyltransferase: Smed_1408.
3. N-(5-Phospho-D-ribosyl)anthranilate <=> 1-(2-Carboxyphenylamino)-1-deoxy-D-ribulose 5-phosphate (R03509, EC 5.3.1.24). Catalysed by phosphoribosylanthranilate isomerase: Smed_3236, Smed_4019.
4. 1-(2-Carboxyphenylamino)-1-deoxy-D-ribulose 5-phosphate <=> Indoleglycerol phosphate. 1-(2-Carboxyphenylamino)-1-deoxy-D-ribulose 5-phosphate <=> Indoleglycerol phosphate + CO2 + H2O (R03508, EC 4.1.1.48). Catalysed by indole-3-glycerol phosphate synthase: Smed_1409.
5. Indoleglycerol phosphate <=> L-Tryptophan. L-Serine + Indoleglycerol phosphate <=> L-Tryptophan + D-Glyceraldehyde 3-phosphate + H2O (R02722, EC 4.2.1.20). Catalysed by tryptophan synthase alpha chain: Smed_3238; tryptophan synthase beta chain: Smed_3237.

Glyoxylate cycle (module M00012, complete in this genome)
1. Acetyl-CoA + Oxaloacetate <=> Citrate. Citrate + CoA <=> Acetyl-CoA + H2O + Oxaloacetate (R00351, EC 2.3.3.1). Catalysed by citrate synthase: Smed_1144.
2. Citrate <=> cis-Aconitate. Citrate <=> cis-Aconitate + H2O (R01325, EC 4.2.1.3). Catalysed by aconitate hydratase: Smed_0365, Smed_3083.
3. cis-Aconitate <=> Isocitrate. Isocitrate <=> cis-Aconitate + H2O (R01900, EC 4.2.1.3). Catalysed by aconitate hydratase: Smed_0365, Smed_3083.
4. Isocitrate <=> Glyoxylate. Isocitrate <=> Succinate + Glyoxylate (R00479, EC 4.1.3.1). Catalysed by isocitrate/methylisocitrate lyase: Smed_0308.
5. Acetyl-CoA + Glyoxylate <=> (S)-Malate. (S)-Malate + CoA <=> Acetyl-CoA + H2O + Glyoxylate (R00472, EC 2.3.3.9). Catalysed by malate synthase: Smed_3270.
6. (S)-Malate <=> Oxaloacetate. (S)-Malate + NAD+ <=> Oxaloacetate + NADH + H+ (R00342, EC 1.1.1.37). Catalysed by malate dehydrogenase: Smed_2944.

Threonine biosynthesis, aspartate => homoserine => threonine (module M00018, complete in this genome)
1. L-Aspartate <=> 4-Phospho-L-aspartate. ATP + L-Aspartate <=> ADP + 4-Phospho-L-aspartate (R00480, EC 2.7.2.4). Catalysed by aspartate kinase: Smed_2504.
2. 4-Phospho-L-aspartate <=> L-Aspartate 4-semialdehyde. L-Aspartate 4-semialdehyde + Orthophosphate + NADP+ <=> 4-Phospho-L-aspartate + NADPH + H+ (R02291, EC 1.2.1.11). Catalysed by aspartate-semialdehyde dehydrogenase: Smed_3182.
3. L-Aspartate 4-semialdehyde <=> L-Homoserine. L-Homoserine + NAD+ <=> L-Aspartate 4-semialdehyde + NADH + H+ (R01773, EC 1.1.1.3). Catalysed by homoserine dehydrogenase: Smed_1453. Alternatively: L-Homoserine + NADP+ <=> L-Aspartate 4-semialdehyde + NADPH + H+ (R01775, EC 1.1.1.3). Catalysed by homoserine dehydrogenase: Smed_1453.
4. L-Homoserine <=> O-Phospho-L-homoserine. ATP + L-Homoserine <=> ADP + O-Phospho-L-homoserine (R01771, EC 2.7.1.39). Catalysed by homoserine kinase type II: Smed_0528.
5. O-Phospho-L-homoserine <=> L-Threonine. O-Phospho-L-homoserine + H2O <=> L-Threonine + Orthophosphate (R01466, EC 4.2.3.1). Catalysed by threonine synthase: Smed_0536.

Trehalose biosynthesis, D-glucose-1P => trehalose (module M00565, complete in this genome)
1. D-Glucose 1-phosphate <=> ADP-glucose. ATP + D-Glucose 1-phosphate <=> Diphosphate + ADP-glucose (R00948, EC 2.7.7.27). Catalysed by glucose-1-phosphate adenylyltransferase: Smed_2741.
2. ADP-glucose <=> Amylose. ADP-glucose + Amylose <=> ADP + Amylose (R02421, EC 2.4.1.21). Catalysed by starch synthase: Smed_2742, Smed_4276.
3. Amylose <=> Starch (R02110, EC 2.4.1.18). Catalysed by 1,4-alpha-glucan branching enzyme: Smed_2740.
4. Starch <=> Maltodextrin. Starch + n H2O <=> (n+1) Maltodextrin (R11261, EC 3.2.1.68). Catalysed by isoamylase: Smed_4409.
5. Maltodextrin <=> 1-alpha-D-[(1->4)-alpha-D-Glucosyl](n-1)-alpha-D-glucopyranoside (R01824, EC 5.4.99.15). Catalysed by (1->4)-alpha-D-glucan 1-alpha-D-glucosylmutase: Smed_4211.
6. 1-alpha-D-[(1->4)-alpha-D-Glucosyl](n-1)-alpha-D-glucopyranoside <=> alpha,alpha-Trehalose. 1-alpha-D-[(1->4)-alpha-D-Glucosyl](n-1)-alpha-D-glucopyranoside + H2O <=> alpha,alpha-Trehalose + Maltodextrin (R11256, EC 3.2.1.141). Catalysed by maltooligosyltrehalose trehalohydrolase: Smed_4408.

Leucine biosynthesis, 2-oxoisovalerate => 2-oxoisocaproate (module M00432, complete in this genome)
1. 3-Methyl-2-oxobutanoic acid + Acetyl-CoA <=> alpha-Isopropylmalate. alpha-Isopropylmalate + CoA <=> Acetyl-CoA + 3-Methyl-2-oxobutanoic acid + H2O (R01213, EC 2.3.3.13). Catalysed by 2-isopropylmalate synthase: Smed_0718, Smed_2287.
2. alpha-Isopropylmalate <=> (2R,3S)-3-Isopropylmalate. alpha-Isopropylmalate <=> 2-Isopropylmaleate + H2O (R03968, EC 4.2.1.33). Catalysed by 3-isopropylmalate/(R)-2-methylmalate dehydratase large subunit: Smed_3059; 3-isopropylmalate/(R)-2-methylmalate dehydratase small subunit: Smed_3028. Then: (2R,3S)-3-Isopropylmalate <=> 2-Isopropylmaleate + H2O (R04001, EC 4.2.1.33). Catalysed by 3-isopropylmalate/(R)-2-methylmalate dehydratase large subunit: Smed_3059; 3-isopropylmalate/(R)-2-methylmalate dehydratase small subunit: Smed_3028.
3. (2R,3S)-3-Isopropylmalate => 4-Methyl-2-oxopentanoate. (2R,3S)-3-Isopropylmalate + NAD+ <=> (2S)-2-Isopropyl-3-oxosuccinate + NADH + H+ (R04426, EC 1.1.1.85). Catalysed by 3-isopropylmalate dehydrogenase: Smed_3178. Then: 4-Methyl-2-oxopentanoate + CO2 <=> (2S)-2-Isopropyl-3-oxosuccinate (R01652). Non-enzymatic.

dTDP-L-Rha biosynthesis, Glc-1P => dTDP-L-Rha (module M00793, complete in this genome)
1. D-Glucose 1-phosphate <=> dTDP-glucose. dTTP + D-Glucose 1-phosphate <=> Diphosphate + dTDP-glucose (R02328, EC 2.7.7.24). Catalysed by glucose-1-phosphate thymidylyltransferase: Smed_4721, Smed_4814.
2. dTDP-glucose <=> dTDP-4-oxo-6-deoxy-D-glucose. dTDP-glucose <=> dTDP-4-oxo-6-deoxy-D-glucose + H2O (R06513, EC 4.2.1.46). Catalysed by dTDP-glucose 4,6-dehydratase: Smed_4723, Smed_4812.
3. dTDP-4-oxo-6-deoxy-D-glucose <=> dTDP-4-dehydro-beta-L-rhamnose (R06514, EC 5.1.3.13). Catalysed by dTDP-4-dehydrorhamnose 3,5-epimerase: Smed_4722, Smed_4813.
4. dTDP-4-dehydro-beta-L-rhamnose <=> dTDP-L-rhamnose. dTDP-L-rhamnose + NADP+ <=> dTDP-4-dehydro-beta-L-rhamnose + NADPH + H+ (R02777, EC 1.1.1.133). Catalysed by dTDP-4-dehydrorhamnose reductase: Smed_4724, Smed_4811.

Phenylalanine biosynthesis, chorismate => phenylpyruvate => phenylalanine (module M00024, complete in this genome)
1. Chorismate <=> Prephenate (R01715, EC 5.4.99.5). Catalysed by chorismate mutase: Smed_3096.
2. Prephenate <=> Phenylpyruvate. Prephenate <=> Phenylpyruvate + H2O + CO2 (R01373, EC 4.2.1.51). Catalysed by prephenate dehydratase: Smed_3428.
3. Phenylpyruvate <=> L-Phenylalanine. L-Phenylalanine + 2-Oxoglutarate <=> Phenylpyruvate + L-Glutamate (R00694, EC 2.6.1.1, 2.6.1.57, 2.6.1.9). Catalysed by aspartate aminotransferase: Smed_2233, Smed_3160; histidinol-phosphate aminotransferase: Smed_0665, Smed_2550, Smed_3123, Smed_6316; aromatic-amino-acid transaminase: Smed_3509.

Tyrosine biosynthesis, chorismate => arogenate => tyrosine (module M00040, complete in this genome)
1. Chorismate <=> Prephenate. Reaction R01715 (Smed_3096), as in step 1 of module M00024.
2. Prephenate <=> L-Arogenate. Oxaloacetate + L-Arogenate <=> L-Aspartate + Prephenate (R01731, EC 2.6.1.57). Catalysed by aromatic-amino-acid transaminase: Smed_3509.
3. L-Arogenate <=> L-Tyrosine. L-Arogenate + NAD+ <=> L-Tyrosine + CO2 + NADH + H+ (R00732, EC 1.3.1.43). Catalysed by cyclohexadieny/prephenate dehydrogenase: Smed_2549.

Cysteine biosynthesis, serine => cysteine (module M00021, complete in this genome)
1. L-Serine <=> O-Acetyl-L-serine. L-Serine + Acetyl-CoA <=> O-Acetyl-L-serine + CoA (R00586, EC 2.3.1.30). Catalysed by serine O-acetyltransferase: Smed_1113.
2. O-Acetyl-L-serine + Hydrogen sulfide <=> L-Cysteine. O-Acetyl-L-serine + Hydrogen sulfide <=> L-Cysteine + Acetate (R00897, EC 2.5.1.47). Catalysed by cysteine synthase: Smed_1363, Smed_3549.

Photorespiration (module M00532, partly present)
1. D-Ribulose 1,5-bisphosphate <=> 2-Phosphoglycolate + 3-Phospho-D-glycerate. D-Ribulose 1,5-bisphosphate + Oxygen <=> 3-Phospho-D-glycerate + 2-Phosphoglycolate (R03140, EC 4.1.1.39). Catalysed by ribulose-bisphosphate carboxylase large chain: Smed_3924; ribulose-bisphosphate carboxylase small chain: Smed_3925.
2. 2-Phosphoglycolate <=> Glycolate. 2-Phosphoglycolate + H2O <=> Glycolate + Orthophosphate (R01334, EC 3.1.3.18). Catalysed by phosphoglycolate phosphatase: Smed_0425, Smed_1018, Smed_1574.
3. Glycolate + Oxygen <=> Glyoxylate + Hydrogen peroxide (R00475, EC 1.1.3.15). Catalysed by glycolate dehydrogenase FAD-linked subunit: Smed_0394; glycolate dehydrogenase FAD-binding subunit: Smed_0395; glycolate dehydrogenase iron-sulfur subunit: Smed_0396.
4. Hydrogen peroxide <=> Oxygen. 2 Hydrogen peroxide <=> Oxygen + 2 H2O (R00009, EC 1.11.1.6). Catalysed by catalase: Smed_0383, Smed_4123.
5. From the product of step 3: Glyoxylate + L-Glutamate <=> 2-Oxoglutarate + Glycine. Glycine + 2-Oxoglutarate <=> Glyoxylate + L-Glutamate (R00372, EC 2.6.1.44). Catalysed by alanine-glyoxylate transaminase / serine-glyoxylate transaminase / serine-pyruvate transaminase: Smed_5312.
* Alternative to step 5: Glyoxylate => Glycine. L-Alanine + Glyoxylate <=> Pyruvate + Glycine (R00369, EC 2.6.1.44). Catalysed by alanine-glyoxylate transaminase / serine-glyoxylate transaminase / serine-pyruvate transaminase: Smed_5312.
6. Glycine <=> L-Serine. 5,10-Methylenetetrahydrofolate + Glycine + H2O <=> Tetrahydrofolate + L-Serine (R00945, EC 2.1.2.1). Catalysed by glycine hydroxymethyltransferase: Smed_0816, Smed_2096.
7. L-Serine + Glyoxylate <=> Hydroxypyruvate + Glycine (R00588, EC 2.6.1.45). Catalysed by alanine-glyoxylate transaminase / serine-glyoxylate transaminase / serine-pyruvate transaminase: Smed_5312.
8. Hydroxypyruvate <=> D-Glycerate. D-Glycerate + NAD+ <=> Hydroxypyruvate + NADH + H+ (R01388, EC 1.1.1.26, 1.1.1.81). Catalysed by glyoxylate reductase: Smed_3380; glyoxylate/hydroxypyruvate reductase: Smed_3362, Smed_5604. Alternatively: D-Glycerate + NADP+ <=> Hydroxypyruvate + NADPH + H+ (R01392, EC 1.1.1.79, 1.1.1.81). Catalysed by glyoxylate/hydroxypyruvate reductase: Smed_3362, Smed_5604.
9. D-Glycerate <=> 3-Phospho-D-glycerate. Reaction R01514. No gene is listed for this step.
10. From the product of step 7: Glycine <=> Ammonia. Glycine + Tetrahydrofolate + NAD+ <=> 5,10-Methylenetetrahydrofolate + Ammonia + CO2 + NADH + H+ (R01221, EC 1.4.1.27). Catalysed by glycine cleavage system P protein (glycine dehydrogenase): Smed_1182; dihydrolipoyl dehydrogenase: Smed_1081, Smed_2829, Smed_2936; glycine cleavage system T protein (aminomethyltransferase): Smed_1184, Smed_3311, Smed_3316; glycine cleavage system H protein: Smed_1183.

Riboflavin biosynthesis, plants and bacteria, GTP => riboflavin/FMN/FAD (module M00125, partly present)
1. GTP <=> 2,5-Diamino-6-(5-phospho-D-ribosylamino)pyrimidin-4(3H)-one. GTP + 4 H2O <=> Formate + 2,5-Diamino-6-(5-phospho-D-ribosylamino)pyrimidin-4(3H)-one + 2 Orthophosphate (R00425, EC 3.5.4.25). Catalysed by 3,4-dihydroxy 2-butanone 4-phosphate synthase / GTP cyclohydrolase II: Smed_0516.
2. 2,5-Diamino-6-(5-phospho-D-ribosylamino)pyrimidin-4(3H)-one <=> 5-Amino-6-(5'-phosphoribosylamino)uracil. 2,5-Diamino-6-(5-phospho-D-ribosylamino)pyrimidin-4(3H)-one + H2O <=> 5-Amino-6-(5'-phosphoribosylamino)uracil + Ammonia (R03459, EC 3.5.4.26). Catalysed by diaminohydroxyphosphoribosylaminopyrimidine deaminase / 5-amino-6-(5-phosphoribosylamino)uracil reductase: Smed_0818.
3. 5-Amino-6-(5'-phosphoribosylamino)uracil <=> 5-Amino-6-(5'-phospho-D-ribitylamino)uracil. 5-Amino-6-(5'-phospho-D-ribitylamino)uracil + NADP+ <=> 5-Amino-6-(5'-phosphoribosylamino)uracil + NADPH + H+ (R03458, EC 1.1.1.193). Catalysed by diaminohydroxyphosphoribosylaminopyrimidine deaminase / 5-amino-6-(5-phosphoribosylamino)uracil reductase: Smed_0818.
4. 5-Amino-6-(5'-phospho-D-ribitylamino)uracil <=> 5-Amino-6-(1-D-ribitylamino)uracil. Reaction R07280. No gene is listed for this step.
5. New starting compound: D-Ribulose 5-phosphate <=> L-3,4-Dihydroxybutan-2-one 4-phosphate. D-Ribulose 5-phosphate <=> L-3,4-Dihydroxybutan-2-one 4-phosphate + Formate (R07281, EC 4.1.99.12). Catalysed by 3,4-dihydroxy 2-butanone 4-phosphate synthase / GTP cyclohydrolase II: Smed_0516.
6. 5-Amino-6-(1-D-ribitylamino)uracil + L-3,4-Dihydroxybutan-2-one 4-phosphate <=> 6,7-Dimethyl-8-(D-ribityl)lumazine. 5-Amino-6-(1-D-ribitylamino)uracil + L-3,4-Dihydroxybutan-2-one 4-phosphate <=> 6,7-Dimethyl-8-(D-ribityl)lumazine + 2 H2O + Orthophosphate (R04457, EC 2.5.1.78). Catalysed by 6,7-dimethyl-8-ribityllumazine synthase: Smed_0821, Smed_2138.
7. 6,7-Dimethyl-8-(D-ribityl)lumazine <=> Riboflavin. 2 6,7-Dimethyl-8-(D-ribityl)lumazine <=> Riboflavin + 5-Amino-6-(1-D-ribitylamino)uracil (R00066, EC 2.5.1.9). Catalysed by riboflavin synthase: Smed_0819.
8. Riboflavin <=> FMN. ATP + Riboflavin <=> ADP + FMN (R00549, EC 2.7.1.26). Catalysed by riboflavin kinase / FMN adenylyltransferase: Smed_0411.
9. FMN <=> FAD. ATP + FMN <=> Diphosphate + FAD (R00161, EC 2.7.7.2). Catalysed by riboflavin kinase / FMN adenylyltransferase: Smed_0411.

Heme biosynthesis, plants and bacteria, glutamate => heme (module M00121, partly present)
1. L-Glutamate <=> L-Glutamyl-tRNA(Glu). tRNA(Glu) + L-Glutamate + ATP <=> L-Glutamyl-tRNA(Glu) + Diphosphate + AMP (R05578, EC 6.1.1.17). Catalysed by glutamyl-tRNA synthetase: Smed_2799.
2. L-Glutamyl-tRNA(Glu) <=> (S)-4-Amino-5-oxopentanoate. Reaction R04109. No gene is listed for this step.
3. (S)-4-Amino-5-oxopentanoate <=> 5-Aminolevulinate. Reaction R02272. No gene is listed for this step.
4. 5-Aminolevulinate <=> Porphobilinogen. 2 5-Aminolevulinate <=> Porphobilinogen + 2 H2O (R00036, EC 4.2.1.24). Catalysed by porphobilinogen synthase: Smed_0812.
5. Porphobilinogen <=> Hydroxymethylbilane. 4 Porphobilinogen + H2O <=> Hydroxymethylbilane + 4 Ammonia (R00084, EC 2.5.1.61). Catalysed by hydroxymethylbilane synthase: Smed_2966.
6. Hydroxymethylbilane <=> Uroporphyrinogen III. Hydroxymethylbilane <=> Uroporphyrinogen III + H2O (R03165, EC 4.2.1.75). Catalysed by uroporphyrinogen-III synthase: Smed_2967.
7. Uroporphyrinogen III <=> Coproporphyrinogen III. Uroporphyrinogen III <=> Coproporphyrinogen III + 4 CO2 (R03197, EC 4.1.1.37). Catalysed by uroporphyrinogen decarboxylase: Smed_3208.
8. Coproporphyrinogen III <=> Protoporphyrinogen IX. Coproporphyrinogen III + Oxygen <=> Protoporphyrinogen IX + 2 CO2 + 2 H2O (R03220, EC 1.3.3.3). Catalysed by coproporphyrinogen III oxidase: Smed_1549. Alternatively: Coproporphyrinogen III + 2 S-Adenosyl-L-methionine <=> Protoporphyrinogen IX + 2 CO2 + 2 L-Methionine + 2 5'-Deoxyadenosine (R06895, EC 1.3.98.3). Catalysed by oxygen-independent coproporphyrinogen III oxidase: Smed_6285.
9. Protoporphyrinogen IX => Protoporphyrin. Protoporphyrinogen IX + 3 Acceptor <=> Protoporphyrin + 3 Reduced acceptor (R12605, EC 1.3.99.-). Catalysed by protoporphyrinogen IX oxidase: Smed_3207.
10. Protoporphyrin <=> Heme. Protoporphyrin + Fe2+ <=> Heme + 2 H+ (R00310, EC 4.98.1.1). Catalysed by protoporphyrin/coproporphyrin ferrochelatase: Smed_2691.

C5 isoprenoid biosynthesis, non-mevalonate pathway (module M00096, partly present)
1. D-Glyceraldehyde 3-phosphate + Pyruvate <=> 1-Deoxy-D-xylulose 5-phosphate. Pyruvate + D-Glyceraldehyde 3-phosphate <=> 1-Deoxy-D-xylulose 5-phosphate + CO2 (R05636, EC 2.2.1.7). Catalysed by 1-deoxy-D-xylulose-5-phosphate synthase: Smed_0492.
2. 1-Deoxy-D-xylulose 5-phosphate <=> 2-C-Methyl-D-erythritol 4-phosphate. 2-C-Methyl-D-erythritol 4-phosphate + NADP+ <=> 1-Deoxy-D-xylulose 5-phosphate + NADPH + H+ (R05688, EC 1.1.1.267). Catalysed by 1-deoxy-D-xylulose-5-phosphate reductoisomerase: Smed_2879.
3. 2-C-Methyl-D-erythritol 4-phosphate <=> 4-(Cytidine 5'-diphospho)-2-C-methyl-D-erythritol. 2-C-Methyl-D-erythritol 4-phosphate + CTP <=> 4-(Cytidine 5'-diphospho)-2-C-methyl-D-erythritol + Diphosphate (R05633, EC 2.7.7.60). Catalysed by 2-C-methyl-D-erythritol 4-phosphate cytidylyltransferase / 2-C-methyl-D-erythritol 2,4-cyclodiphosphate synthase: Smed_1087.
4. 4-(Cytidine 5'-diphospho)-2-C-methyl-D-erythritol <=> 2-Phospho-4-(cytidine 5'-diphospho)-2-C-methyl-D-erythritol. 4-(Cytidine 5'-diphospho)-2-C-methyl-D-erythritol + ATP <=> 2-Phospho-4-(cytidine 5'-diphospho)-2-C-methyl-D-erythritol + ADP (R05634, EC 2.7.1.148). Catalysed by 4-diphosphocytidyl-2-C-methyl-D-erythritol kinase: Smed_0456.
5. 2-Phospho-4-(cytidine 5'-diphospho)-2-C-methyl-D-erythritol <=> 2-C-Methyl-D-erythritol 2,4-cyclodiphosphate. 2-Phospho-4-(cytidine 5'-diphospho)-2-C-methyl-D-erythritol <=> 2-C-Methyl-D-erythritol 2,4-cyclodiphosphate + CMP (R05637, EC 4.6.1.12). Catalysed by 2-C-methyl-D-erythritol 4-phosphate cytidylyltransferase / 2-C-methyl-D-erythritol 2,4-cyclodiphosphate synthase: Smed_1087.
6. 2-C-Methyl-D-erythritol 2,4-cyclodiphosphate <=> 1-Hydroxy-2-methyl-2-butenyl 4-diphosphate. 2-C-Methyl-D-erythritol 2,4-cyclodiphosphate + 2 Reduced ferredoxin <=> 1-Hydroxy-2-methyl-2-butenyl 4-diphosphate + H2O + 2 Oxidized ferredoxin (R08689, EC 1.17.7.1). Catalysed by (E)-4-hydroxy-3-methylbut-2-enyl-diphosphate synthase: Smed_3133. Alternatively: 1-Hydroxy-2-methyl-2-butenyl 4-diphosphate + H2O + Oxidized flavodoxin <=> 2-C-Methyl-D-erythritol 2,4-cyclodiphosphate + Reduced flavodoxin (R10859, EC 1.17.7.3). Catalysed by (E)-4-hydroxy-3-methylbut-2-enyl-diphosphate synthase: Smed_3133.
7. 1-Hydroxy-2-methyl-2-butenyl 4-diphosphate <=> Isopentenyl diphosphate. 1-Hydroxy-2-methyl-2-butenyl 4-diphosphate + 2 Reduced ferredoxin + 2 H+ <=> Isopentenyl diphosphate + 2 Oxidized ferredoxin + H2O (R05884, EC 1.17.7.4). Catalysed by 4-hydroxy-3-methylbut-2-en-1-yl diphosphate reductase: Smed_0527.
8. Isopentenyl diphosphate <=> Dimethylallyl diphosphate. Reaction R01123. No gene is listed for this step.

Lysine biosynthesis, DAP aminotransferase pathway, aspartate => lysine (module M00527, partly present)
1. L-Aspartate <=> 4-Phospho-L-aspartate. Reaction R00480 (Smed_2504), as in step 1 of module M00018.
2. 4-Phospho-L-aspartate <=> L-Aspartate 4-semialdehyde. Reaction R02291 (Smed_3182), as in step 2 of module M00018.
3. L-Aspartate 4-semialdehyde <=> (2S,4S)-4-Hydroxy-2,3,4,5-tetrahydrodipicolinate. L-Aspartate 4-semialdehyde + Pyruvate <=> (2S,4S)-4-Hydroxy-2,3,4,5-tetrahydrodipicolinate + H2O (R10147, EC 4.3.3.7). Catalysed by 4-hydroxy-tetrahydrodipicolinate synthase: Smed_0673, Smed_3593, Smed_3989, Smed_4167, Smed_5472.
4. (2S,4S)-4-Hydroxy-2,3,4,5-tetrahydrodipicolinate <=> 2,3,4,5-Tetrahydrodipicolinate. 2,3,4,5-Tetrahydrodipicolinate + NAD+ + H2O <=> (2S,4S)-4-Hydroxy-2,3,4,5-tetrahydrodipicolinate + NADH + H+ (R04198, EC 1.17.1.8). Catalysed by 4-hydroxy-tetrahydrodipicolinate reductase: Smed_3371. Alternatively: 2,3,4,5-Tetrahydrodipicolinate + NADP+ + H2O <=> (2S,4S)-4-Hydroxy-2,3,4,5-tetrahydrodipicolinate + NADPH + H+ (R04199, EC 1.17.1.8). Catalysed by 4-hydroxy-tetrahydrodipicolinate reductase: Smed_3371.
5. 2,3,4,5-Tetrahydrodipicolinate <=> LL-2,6-Diaminoheptanedioate. Reaction R07613. No gene is listed for this step.
6. LL-2,6-Diaminoheptanedioate <=> meso-2,6-Diaminoheptanedioate (R02735, EC 5.1.1.7). Catalysed by diaminopimelate epimerase: Smed_3093.
7. meso-2,6-Diaminoheptanedioate <=> L-Lysine. meso-2,6-Diaminoheptanedioate <=> L-Lysine + CO2 (R00451, EC 4.1.1.20). Catalysed by diaminopimelate decarboxylase: Smed_2538.

Ubiquinone biosynthesis, O2-independent, prokaryotes, chorismate (+ polyprenyl-PP) => ubiquinol (module M00989, partly present)
1. Chorismate <=> 4-Hydroxybenzoate. Reaction R01302. No gene is listed for this step.
